Pentose phosphate pathway in Escherichia coli (strain SE11)
Subsystem of Path2Models BMID000000141156, a genome-scale metabolic model of Escherichia coli (strain SE11). It holds 35 reactions and 65 genes.
The model assigns no subsystems; reactions are grouped by the KEGG pathway of their KEGG reaction, so a group may be only a fragment of its pathway. Arrows are two-way because the pipeline did not curate directions.

reaction | equation | compartment | EC | gene rule | PMID
D-fructose-1,6-bisphosphate D-glyceraldehyde-3-phosphate-lyase (glycerone-phosphate-forming) | D-fructofuranose 1,6-bisphosphate(4-) <-> D-glyceraldehyde 3-phosphate + glycerone phosphate | intracellular | 4.1.2.13 | ECSE_2366 or ECSE_3189 or MetaCyc_GHUU_1635_MONOMER or MetaCyc_GHUU_1974_MONOMER or MetaCyc_GHUU_2405_MONOMER or MetaCyc_GHUU_3042_MONOMER or MetaCyc_GHUU_3245_MONOMER or MetaCyc_GHUU_4246_MONOMER | -
2-dehydro-3-deoxy-D-gluconate-6-phosphate D-glyceraldehyde-3-phosphate-lyase | pyruvate + D-glyceraldehyde 3-phosphate <-> 2-dehydro-3-deoxy-6-phosphonato-D-gluconate(3-) | intracellular | 4.1.2.-, 4.1.2.14 | ECSE_2025 or MetaCyc_GHUU_2055_MONOMER | -
ATP:2-dehydro-3-deoxy-D-gluconate 6-phosphotransferase | H(+) + 2-dehydro-3-deoxy-6-phosphonato-D-gluconate(3-) + ADP <-> ATP + 2-dehydro-3-deoxy-D-gluconate | intracellular | 2.7.1.45 | ECSE_3795 or MetaCyc_GHUU_3861_MONOMER | -
6-Phospho-D-gluconate hydro-lyase(2-dehydro-3-deoxy-6-phospho-D-gluconate-forming) | H2O + 2-dehydro-3-deoxy-6-phosphonato-D-gluconate(3-) <-> 6-phosphonatooxy-D-gluconate | intracellular | 4.2.1.12 | ECSE_2026 or MetaCyc_GHUU_2056_MONOMER | -
6-phospho-D-gluconate:NADP+ 2-oxidoreductase (decarboxylating) | CO(2) + D-ribulose 5-phosphate(2-) + NADPH <-> 6-phosphonatooxy-D-gluconate + NADP(+) | intracellular | 1.1.1.-, 1.1.1.44 | ECSE_2303 or MetaCyc_GHUU_2342_MONOMER | -
6-Phospho-D-glucono-1,5-lactone lactonohydrolase | H2O + 6-O-phosphono-D-glucono-1,5-lactone <-> H(+) + 6-phosphonatooxy-D-gluconate | intracellular | 3.1.1.31 | ECSE_0820 or MetaCyc_GHUU_843_MONOMER or MetaCyc_GHUU_4071_MONOMER | -
ATP:D-Gluconate 6-phosphotransferase | H(+) + 6-phosphonatooxy-D-gluconate + ADP <-> ATP + D-gluconate | intracellular | 2.7.1.12 | ECSE_3705 or MetaCyc_GHUU_3771_MONOMER | -
D-gluconate:NADP+ 2-oxidoreductase | H(+) + 2-dehydro-D-gluconate + NADPH <-> D-gluconate + NADP(+) | intracellular | 1.1.1.215 | ECSE_3826 or MetaCyc_GHUU_3893_MONOMER | -
D-Gluconate:(acceptor) 2-oxidoreductase | H(+) + D-gluconate + FAD <-> H(+) + FADH2 + 2-dehydro-D-gluconate | intracellular | 1.1.99.3 | ECSE_3826 | -
ATP:2-dehydro-D-gluconate 6-phosphate | H(+) + 6-phospho-2-dehydro-D-gluconate(3-) + ADP <-> ATP + 2-dehydro-D-gluconate | intracellular | 2.7.1.13 | - | -
D-Glucono-1,5-lactone lactonohydrolase | H2O + D-glucono-1,5-lactone <-> H(+) + D-gluconate | intracellular | 3.1.1.17 | - | -
D-glucose-6-phosphate:NADP+ 1-oxidoreductase | H(+) + 6-O-phosphono-D-glucono-1,5-lactone + NADPH <-> NADP(+) + beta-D-glucose 6-phosphate(2-) | intracellular | 1.1.1.49 | ECSE_2027 or MetaCyc_GHUU_2057_MONOMER | -
alpha-D-Glucose 6-phosphate ketol-isomerase | alpha-D-glucose 6-phosphate(2-) <-> beta-D-glucose 6-phosphate(2-) | intracellular | 5.1.3.15, 5.3.1.9 | ECSE_4314 or ECSE_1951 | -
beta-D-Glucose:NADP+ 1-oxoreductase | H(+) + D-glucono-1,5-lactone + NADPH <-> beta-D-glucose + NADP(+) | intracellular | 1.1.1.119, 1.1.1.47 | MetaCyc_GHUU_124_MONOMER | -
D-glyceraldehyde 3-phosphate:NADP+ oxidoreductase | H2O + NADP(+) + D-glyceraldehyde 3-phosphate <-> 2 H(+) + 3-phospho-D-glycerate + NADPH | intracellular | 1.2.1.9 | MetaCyc_GHUU_1527_MONOMER or MetaCyc_GHUU_1980_MONOMER | -
6-phospho-D-gluconate:NADP+ 2-oxidoreductase | H(+) + 6-phospho-2-dehydro-D-gluconate(3-) + NADPH <-> 6-phosphonatooxy-D-gluconate + NADP(+) | intracellular | 1.1.1.43 | MetaCyc_GHUU_3893_MONOMER | -
2-deoxy-D-ribose-5-phosphate acetaldehyde-lyase (D-glyceraldehyde-3-phosphate-forming) | D-glyceraldehyde 3-phosphate + acetaldehyde <-> 2-deoxy-D-ribofuranose 5-phosphate(2-) | intracellular | 4.1.2.4 | ECSE_4656 or MetaCyc_GHUU_4759_MONOMER | -
R02750 | H(+) + 2-deoxy-D-ribofuranose 5-phosphate(2-) + ADP <-> ATP + Deoxyribose | intracellular | 2.7.1.15 | ECSE_4042 | -
2-deoxy-D-ribose 1-phosphate 1,5-phosphomutase | 2-deoxy-alpha-D-ribose 1-phosphate(2-) <-> 2-deoxy-D-ribofuranose 5-phosphate(2-) | intracellular | 5.4.2.7 | ECSE_4658 or MetaCyc_GHUU_4761_MONOMER | -
Sedoheptulose-7-phosphate:D-glyceraldehyde-3-phosphate glycolaldehyde transferase | sedoheptulose 7-phosphate(2-) + D-glyceraldehyde 3-phosphate <-> D-xylulose 5-phosphate(2-) + D-ribose 5-phosphate | intracellular | 2.2.1.1 | ECSE_2746 or ECSE_3203 or MetaCyc_GHUU_2793_MONOMER or MetaCyc_GHUU_3259_MONOMER | -
ATP:D-ribose-5-phosphate diphosphotransferase | H(+) + AMP + 5-phosphoribosyl diphosphate <-> ATP + D-ribose 5-phosphate | intracellular | 2.7.6.1 | ECSE_1257 or MetaCyc_GHUU_1283_MONOMER | -
D-Ribose 1,5-phosphomutase | alpha-D-ribose 1-phosphate(2-) <-> D-ribose 5-phosphate | intracellular | 5.4.2.2, 5.4.2.7 | ECSE_4658 or ECSE_0750 or MetaCyc_GHUU_4761_MONOMER | -
ATP:D-ribose 5-phosphotransferase | H(+) + ADP + D-ribose 5-phosphate <-> ATP + beta-D-ribose | intracellular | 2.7.1.15 | ECSE_4042 | -
D-ribose-5-phosphate aldose-ketose-isomerase | D-ribulose 5-phosphate(2-) <-> D-ribose 5-phosphate | intracellular | 5.3.1.20, 5.3.1.6 | ECSE_3176 or ECSE_4388 or MetaCyc_GHUU_3232_MONOMER or MetaCyc_GHUU_4484_MONOMER | -
D-Ribulose-5-phosphate 3-epimerase | D-xylulose 5-phosphate(2-) <-> D-ribulose 5-phosphate(2-) | intracellular | 5.1.3.1 | ECSE_3647 or MetaCyc_GHUU_3713_MONOMER | -
D-Fructose 6-phosphate:D-glyceraldehyde-3-phosphate glycolaldehyde transferase | D-xylulose 5-phosphate(2-) + D-erythrose 4-phosphate(2-) <-> D-glyceraldehyde 3-phosphate + beta-D-fructofuranose 6-phosphate(2-) | intracellular | 2.2.1.1 | ECSE_2746 or ECSE_3203 or MetaCyc_GHUU_2793_MONOMER or MetaCyc_GHUU_3259_MONOMER | -
sedoheptulose-7-phosphate:D-glyceraldehyde-3-phosphate glyceronetransferase | D-erythrose 4-phosphate(2-) + beta-D-fructofuranose 6-phosphate(2-) <-> sedoheptulose 7-phosphate(2-) + D-glyceraldehyde 3-phosphate | intracellular | 2.2.1.2 | ECSE_0008 or ECSE_2745 or MetaCyc_GHUU_8_MONOMER or MetaCyc_GHUU_2792_MONOMER | -
ATP:D-fructose-6-phosphate 1-phosphotransferase | H(+) + D-fructofuranose 1,6-bisphosphate(4-) + ADP <-> ATP + beta-D-fructofuranose 6-phosphate(2-) | intracellular | 2.7.1.11 | ECSE_1892 or ECSE_4204 or ECSE_4214 or ECSE_4537 or MetaCyc_GHUU_1922_MONOMER or MetaCyc_GHUU_4286_MONOMER | -
D-Fructose-1,6-bisphosphate 1-phosphohydrolase | H2O + D-fructofuranose 1,6-bisphosphate(4-) <-> beta-D-fructofuranose 6-phosphate(2-) + phosphate | intracellular | 3.1.3.11 | ECSE_4214 or ECSE_4537 or ECSE_1892 or ECSE_4204 or MetaCyc_GHUU_4296_MONOMER or MetaCyc_GHUU_4636_MONOMER | -
alpha-D-Glucose 6-phosphate ketol-isomerase | beta-D-fructofuranose 6-phosphate(2-) <-> alpha-D-glucose 6-phosphate(2-) | intracellular | 5.3.1.9 | ECSE_4314 or MetaCyc_GHUU_4409_MONOMER | -
ADP:D-fructose-6-phosphate 1-phosphotransferase | H(+) + AMP + D-fructofuranose 1,6-bisphosphate(4-) <-> ADP + beta-D-fructofuranose 6-phosphate(2-) | intracellular | 2.7.1.146 | ECSE_1892 or ECSE_4204 or ECSE_4214 or ECSE_4537 | -
ATP:ribose-1,5-bisphosphate phosphotransferase | 5-phosphoribosyl diphosphate + ADP <-> ATP + alpha-D-ribose 1,5-bisphosphate | intracellular | 2.7.4.23 | ECSE_4393 or MetaCyc_GHUU_4488_MONOMER | -
D-glucose:ubiquinone oxidoreductase | D-glucono-1,5-lactone + Ubiquinol <-> D-glucopyranose + Ubiquinone | intracellular | 1.1.5.2 | ECSE_0124 | -
D-glucose:acceptor 1-oxidoreductase | AH2 + D-glucono-1,5-lactone <-> D-glucopyranose + an oxidized electron acceptor | intracellular | 1.1.99.10, 1.1.99.35 | ECSE_0124 or MetaCyc_GHUU_124_MONOMER | -
ATP:(R)-glycerate 2-phosphotransferase | H(+) + 2-phospho-D-glycerate + ADP <-> D-glycerate + ATP | intracellular | 2.7.1.165, 2.7.1.31 | MetaCyc_GHUU_3466_MONOMER | -

Genes: ECSE_2366, ECSE_3189, MetaCyc_GHUU_1635_MONOMER, MetaCyc_GHUU_1974_MONOMER, MetaCyc_GHUU_2405_MONOMER, MetaCyc_GHUU_3042_MONOMER, MetaCyc_GHUU_3245_MONOMER, MetaCyc_GHUU_4246_MONOMER, ECSE_1892, ECSE_4204, ECSE_4214, ECSE_4537, MetaCyc_GHUU_1922_MONOMER, MetaCyc_GHUU_4286_MONOMER, MetaCyc_GHUU_4296_MONOMER, MetaCyc_GHUU_4636_MONOMER, ECSE_4314, MetaCyc_GHUU_4409_MONOMER, ECSE_1951, ECSE_4393, MetaCyc_GHUU_4488_MONOMER, ECSE_2025, MetaCyc_GHUU_2055_MONOMER, ECSE_4042, ECSE_4658, MetaCyc_GHUU_4761_MONOMER, ECSE_4656, MetaCyc_GHUU_4759_MONOMER, ECSE_1257, MetaCyc_GHUU_1283_MONOMER, ECSE_0750, ECSE_2746, ECSE_3203, MetaCyc_GHUU_2793_MONOMER, MetaCyc_GHUU_3259_MONOMER, ECSE_3176, ECSE_4388, MetaCyc_GHUU_3232_MONOMER, MetaCyc_GHUU_4484_MONOMER, ECSE_3647, MetaCyc_GHUU_3713_MONOMER, ECSE_2303, MetaCyc_GHUU_2342_MONOMER, ECSE_0820, MetaCyc_GHUU_843_MONOMER, MetaCyc_GHUU_4071_MONOMER, ECSE_2027, MetaCyc_GHUU_2057_MONOMER, ECSE_3795, MetaCyc_GHUU_3861_MONOMER, ECSE_2026, MetaCyc_GHUU_2056_MONOMER, ECSE_3705, MetaCyc_GHUU_3771_MONOMER, ECSE_0124, ECSE_0008, ECSE_2745, MetaCyc_GHUU_8_MONOMER, MetaCyc_GHUU_2792_MONOMER, ECSE_3826, MetaCyc_GHUU_3893_MONOMER, MetaCyc_GHUU_124_MONOMER, MetaCyc_GHUU_1527_MONOMER, MetaCyc_GHUU_1980_MONOMER, MetaCyc_GHUU_3466_MONOMER